AGORA2 Lactobacillus rhamnosus ATCC 21052: Exchange/demand reaction
Organism: Lactobacillus rhamnosus ATCC 21052
505 reactions and 129 genes.
Reactions are grouped by the subsystem they have in other AGORA2 strains.

reaction | equation | compartment | EC | gene rule | PMID
DM_atp_c_: Demand for ATP, Cytosolic | ATP + H2O → ADP + H+ + phosphate | cytoplasm | - | - | -
dreplication: DNA replication | → DNA replication | cytoplasm | - | (WP_005709828.1 or HMPREF0541_RS12260) and unknown gene and HMPREF0541_RS09950 and HMPREF0541_RS12990 and HMPREF0541_RS10380 and HMPREF0541_RS12280 and HMPREF0541_RS09760 and unknown gene and HMPREF0541_RS06640 and (HMPREF0541_RS06175 or WP_005711778.1) and (HMPREF0541_RS09755 or EL173_RS07185 [WP_005689268.1]) and HMPREF0541_RS09810 and HMPREF0541_RS06540 and HMPREF0541_RS09720 and (HMPREF0541_RS12265 or gyrB [WP_005690389.1]) and HMPREF0541_RS10385 and (WP_005710553.1 or HMPREF0541_RS09915) and HMPREF0541_RS12960 and (HMPREF0541_RS02835 or WP_005709923.1 or WP_005709832.1 or WP_005709831.1 or WP_005711354.1 or HMPREF0541_RS07515 or HMPREF0541_RS12240 or HMPREF0541_RS12250) and HMPREF0541_RS12285 and HMPREF0541_RS09955 and (HMPREF0541_RS02825 or HMPREF0541_RS07025) and HMPREF0541_RS11380 | -
pbiosynthesis: Protein biosynthesis | → Protein biosynthesis | cytoplasm | - | HMPREF0541_RS13095 and HMPREF0541_RS07170 and HMPREF0541_RS06270 and HMPREF0541_RS07860 and HMPREF0541_RS07895 and HMPREF0541_RS00610 and HMPREF0541_RS06980 and HMPREF0541_RS00510 and HMPREF0541_RS06445 and HMPREF0541_RS06865 and HMPREF0541_RS07975 and HMPREF0541_RS11715 and HMPREF0541_RS07920 and HMPREF0541_RS10395 and HMPREF0541_RS13090 and HMPREF0541_RS0113295 and HMPREF0541_RS08035 and HMPREF0541_RS00205 and HMPREF0541_RS07885 and HMPREF0541_RS07960 and HMPREF0541_RS07875 and HMPREF0541_RS11370 and HMPREF0541_RS11580 and HMPREF0541_RS06245 and (HMPREF0541_RS08145 or HMPREF0541_RS01105) and HMPREF0541_RS08720 and HMPREF0541_RS06860 and HMPREF0541_RS12235 and (HMPREF0541_RS06635 or WP_005713969.1) and HMPREF0541_RS06725 and HMPREF0541_RS07930 and HMPREF0541_RS07925 and HMPREF0541_RS08490 and HMPREF0541_RS07905 and unknown genes and HMPREF0541_RS07870 and HMPREF0541_RS07880 and HMPREF0541_RS11375 and HMPREF0541_RS06510 and HMPREF0541_RS07890 and HMPREF0541_RS10280 and HMPREF0541_RS07940 and HMPREF0541_RS09095 and HMPREF0541_RS10405 and HMPREF0541_RS07935 and HMPREF0541_RS03120 and HMPREF0541_RS11745 and HMPREF0541_RS12245 and HMPREF0541_RS06185 and HMPREF0541_RS07855 and HMPREF0541_RS07830 and HMPREF0541_RS04405 and HMPREF0541_RS06600 and HMPREF0541_RS06975 and HMPREF0541_RS09695 and HMPREF0541_RS07945 and HMPREF0541_RS07825 and HMPREF0541_RS06735 and HMPREF0541_RS07015 and HMPREF0541_RS07915 and HMPREF0541_RS07910 and HMPREF0541_RS06275 and HMPREF0541_RS07900 and HMPREF0541_RS10400 and HMPREF0541_RS01210 and HMPREF0541_RS02280 and HMPREF0541_RS07865 and HMPREF0541_RS06180 and HMPREF0541_RS12290 and HMPREF0541_RS00230 and (HMPREF0541_RS08460 or WP_005711032.1) and HMPREF0541_RS07965 and HMPREF0541_RS08040 and (HMPREF0541_RS0113415 or HMPREF0541_RS04355) and HMPREF0541_RS0113345 and HMPREF0541_RS03895 | -
rtranscription: RNA transcription | → RNA transcription | cytoplasm | - | (WP_029606614.1 or HMPREF0541_RS06170) and HMPREF0541_RS09825 and HMPREF0541_RS07970 and (HMPREF0541_RS04335 or HMPREF0541_RS07810) and (EL173_RS10310 [WP_005692861.1] or HMPREF0541_RS06545 or rnc [WP_005711658.1]) and HMPREF0541_RS05095 and unknown genes and HMPREF0541_RS11955 and HMPREF0541_RS06495 and HMPREF0541_RS05090 and (rnpA [WP_005685694.1] or HMPREF0541_RS0113145) and HMPREF0541_RS07815 | -
Boundary reactions, cytoplasm, leaves the system: 5-Methylthio-D-ribose; glycolaldehyde; Hydroquinone; Sodium; 5-Deoxyadenosine; teichuronic acid (GlcA + GalNac, 45 repeating unit).
Boundary reactions, cytoplasm, both ways: 4,5-dihydroxy-2,3-pentanedione; Produced biomass; Peptidoglycan polymer (n-1 subunits).
Boundary reactions, extracellular, both ways: 1-hydroxy S-ibuprofen; 1-hydroxy S-ibuprofen-glucuronide; 1-OH-midazolam-glucuronide; 1-OH-midazolam; 2-hydroxy-atorvastatin-acid / ortho-hydroxy-atorvastatin acid; 2-hydroxy-atorvastatin-acyl-glucuronide; 2-hydroxy-atorvastatin-lactone / ortho-hydroxy-atorvastatin lactone; 2-hydroxy-atorvastatin-lactone-glucuronide; 2-hydroxy-S-ibuprofen; 2-hydroxy S-ibuprofen-glucuronide; 2-Hydroxycarbamazepine; 2-Hydroxy Carbamazepine Glucuronide; 2-Hydroxymetronidazole; 2-Hydroxymetronidazole Glucuronide; 3-hydroxy S-ibuprofen; 3-hydroxy S-ibuprofen-glucuronide; 3-methoxy-acetaminophen; 3-Hydroxycarbamazepine; 3-Hydroxy Carbamazepine Glucuronide; 3-Hydroxydesloratadine; 3-Hydroxydesloratadine Glucuronide; 3-Hydroxy N-Desethylamiodarone (3-Hydroxy_MDEA) (M8); 3-Hydroxy N-Desethylamiodarone Glucuronide (3-Hydroxy_MDEA_Glc) (M15); 3-Hydroxymorphinan; 3-Hydroxymorphinan O-Glucuronide; 4-Aminobutanoate; 4-Aminobenzoate; 4-Amino-5-hydroxymethyl-2-methylpyrimidine; 4-Dehydroxytempol; 4-Dehydroxytempol 1-O-Glucuronide; 4-OH-midazolam-glucuronide; 4-Hydroxydiclofenac; 4-Hydroxydiclofenac Glucuronide; 4-Hydroxybenzyl Ketoprofen; 4-Hydroxybenzyl Ketoprofen Glucuronide; 4-Hydroxy Levamisole (M1); 4-Hydroxy Levamisole Glucuronide; 4-Hydroxymethamphetamine; 4-Hydroxymethamphetamine Glucuronide; 4-Hydroxypropanolol; 4-Hydroxypropranolol Glucuronide; 4-Hydroxytriazolam; 4-Hydroxy Triazolam Glucuronide; 4-Hydroxyvoriconazole; 4-Hydroxyvoriconazole Glucuronide; 4-OH-midazolam; 5-Methyltetrahydrofolate; 5-Hydroxy-Sulfapyridine; 5-Hydroxy-Sulfapyridine-O-Glucuronide; 5-hydroxy-fluvastatin; 5-hydroxy-fluvastatin-glucuronide; 6-beta-OH-gliclazide; 6-beta-OH-gliclazide-glucuronide; 6-hydroxy-fluvastatin; 6-hydroxy-fluvastatin-glucuronide; 7-Aminoclonazepam; 7-beta-OH-gliclazide; 7-beta-OH-gliclazide-glucuronide; 7-hydroxy-Efavirenz; 7-hydroxy-Efavirenz Glucuronide; 8,14-Dihydroxyefavirenz; 8,14-Dihydroxyefavirenz Glucuronide; 8-hydroxy-Efavirenz; 8-hydroxy-Efavirenz Glucuronide; chenodeoxycholate; L-cysteate(1-); N-Hydroxylated Phenacetin; N-Hydroxylated Phenacetin Glucuronide; R-6-Hydroxywarfarin; R-6-Hydroxywarfarin Glucuronate; R-7-Hydroxywarfarin; R-7-Hydroxy Warfarin Glucuronate; R-8-Hydroxywarfarin; R-8-Hydroxywarfarin Glucuronate; S-4-Hydroxywarfarin; S-4-Hydroxywarfarin Glucuronate; S-6-Hydroxywarfarin; S-6-Hydroxywarfarin Glucuronate; Acetate; Acetyl 4-Aminobenzoylglycine; Acetyl 4-Aminobenzoylglycine Glucuronide; Acetaldehyde; N-acetyl-D-glucosamine; acetaminophen/ paracetamol; Acetaminophen Glucuronide; Acetaminophen glucuronide; (R)-Acetoin; Adenine; Adenosylcobalamin; D-alanine; L-alanine; L-alanyl-L-aspartate; L-alanyl-L-glutamine; L-alanyl-L-glutamate; L-alanylglycine; L-alanyl-L-histidine; L-alanyl-L-leucine; L-alanyl-L-threonine; Allantoin; 4-Hydroxyalprazolam; 4-Hydroxyalprazolam Glucuronide; Alpha-Hydroxyalprazolam; Alpha-Hydroxyalprazolam Glucuronide; Desmethylalfentanil (AM14); Desmethylalfentanil Glucuronide (AM14 Glucuronide); AM1c (cyclosporine); AM1c-glucuronide (cyclosporine); N-(4-Hydroxyphenyl)Propanamide (AM5); N-(4-Hydroxyphenyl)Propanamide Glucuronide (AM5 Glucuronide); Desmethylnoralfentanil (AM6); Desmethylnoralfentanil Glucuronide (AM6 Glucuronide); Amiodarone; Carboxylamiodarone (M12); Carboxylamiodarone Glucuronide (M19); Amiodarone Glucuronide (M16); 4-Aminobenzoylglycine; 4-Aminobenzoylglycine Glucuronide; Oxidation Product Of M3 M6; Amantadine M6 Glucuronide; 7-Amino Nitrozepam; L-arabinose; Arbutin; L-arginine; Arsenobetaine; L-asparagine; L-aspartate; atorvastatin-acid; atorvastatin-acyl-glucuronide / G2; atorvastatin-ether-glucuronide -G1; atorvastatin-lactone; atorvastatin-lactone-ether-glucuronide / G3; (Bis-(P-Hydroxyphenyl)-Pyridyl-2-Methane; Bis-(P-Hydroxy-Phenyl)-Pyridyl-2-Methane Glucuronide; BILR 355; BILR M10; BILR M12; BILR M14; BILR M15; BILR M16; BILR M7; Bosentan; Bosentan Glucuronide; R R 2 3 Butanediol; Biotin; butanesulfonate; benzoate; Benzoic Acid Glucuronide; Benzamide; calcium(2+); S-carboxy ibuprofen.
Boundary reactions, extracellular, both ways: S-carboxy ibuprofen glucuronide; Carbamazepine; Carbamazepine Glucuronide; Cadmium; CD6168; CD6168 Glucuronide; cellobiose; L-cysteinylglycine; Chloramphenicol; Chloramphenicol 3-Glucuronide; Choline; Cholate; Choline sulfate; Citrate; Chloride; Celecoxib; Carboxycelecoxib; Carboxycelecoxib Glucuronide; Celecoxib Glucuronide; Clopidogrel Carboxylic Acid; Clopidogrel Acyl-Beta-D-Glucuronide; Carbon dioxide; Co2+; L-Carnitine; cerivastatin-M1; cerivastatin-M23; cytosine; crotonobetaine; Cu2+; cerivastatin-M1-glucuronide; cerivastatin-M23-glucuronide; L-cysteine; Clonazepam; Deaminated Amiodarone (M5); Deaminated Amiodarone Glucuronide (M14); Diclofenac; Diclofenac Acyl Glucuronide; deoxycholic acid; Di-N-Desethylamiodarone (DDEA); Di-N-Desethylamiodarone Glucuronide Conjugate (DDEA_Glc); Desmethylastemizole; Desmethylastemozole Glucuronide; Dextrin; Gemcitabine; 2,2-Difluorodeoxyuridine; glycochenodeoxycholate; 1,4-Dihydroxy-2-naphthoyl-CoA; Digoxin; Digoxin 16-Glucuronide; Deleobuvir; Deleobuvir Glucuronide; 5-O-Desmethyl Donepezil; 6-O-Desmethyldonepezil; Donepezil Metabolite M11; Donepezil Metabolite M12; Donepezil Metabolite M13; Donepezil Metabolite M14; Donepezil Metabolite M9; Etravarine Dihydroxylated (M4, M5, M6); Etravarine Dihydroxylated Glucuronide; Dihydroxyvoriconazole; Dihydroxyvoriconazole Glucuronide; 2-deoxy-D-ribose; Dextrorphan; Dextrorphan O-Glucuronide; Efavirenz; Efavirenz Glucuronide; Eltrombopag; Eltrombopag Glucuronide (M2); Eltrombopag M3 (Glucuronide Conjugate); Eltrombopag M4 (Glucuronide Conjugate); Estradiol c; Estriol c; Estrone cytosol; ethanesulfonate; Ethanol; Ezetimibe; Ezetimibe Glucuronide; Fe2+; Fe3+; Folate; Formate; D-Fructose; fluvastatin; fluvstatin-glucuronide; des-isopropyl-dihydro-fluvastatin-tetranor; des-isopropyl-dihydro-fluvastatin-tetranor-glucuronide; galactitol; D-Glucosamine; gamma-butyrobetaine; glycocholate; glucuronide-conjugate of 3-methoxy-acetaminophen; D-glucose; D-gluconate; D-glucuronate; L-glutamine; Galantamine; Galantamine Glucuronide; L-glutamate; Glycine; Glycyl-L-asparagine; Glycyl-L-aspartate; glycine betaine; Glycerol; Glycerol 3-phosphate; Gly-Cys; Glycyl-L-glutamine; Glycyl-L-glutamate; Glycylleucine; Glycyl-L-methionine; Glycylphenylalanine; Glycylproline; Glycyl-L-tyrosine; Gemfibrozil; Gemfibrozil 1-O-Beta-Glucuronide; Gemfibrozil M1 (4-Ring Hydroxylated Metabolite); Gemfibrozil M2 (Benzyl Alcohol Metabolite); Gemfibrozil M3 (Benzoic Acid Metabolite); M3 Glucuronide; M2 Glucuronide; M1 Glucuronide; glucuronide-thiomethyl-acetaminophen conjugate; Guanine; proton; Water; Hydrogen sulfide; hexanesulfonate; Hg2+; L-histidine; Hesperetin; Hesperetin 3,7-Diglucuronide; Hesperetin 3-O-Glucuronide (Aglycone Of Hesperidin); Hesperetin 3-O-Sulfate; Hesperetin 3-O-Glucuronide 7-Sulfate; Hesperetin 7-O-Glucuronide (Aglycone Of Hesperidin); Hesperetin 7-O-Sulfate; Hesperetin 7-O-Glucuronide 3-Sulfate; ibuprofen-S; ibuprofen acyl glucuronide; L-isoleucine; Indomethacin; Indomethacin Glucuronide; myo-inositol; Chicory inulin; Indinavir; Indanyl Glucuronide M1; Isethionic acid; Isosorbide 5-Mononitrate; Isosorbide 5-Mononitrate 2-Beta-D-Glucuronide; potassium.
Boundary reactions, extracellular, both ways: Kestose (2 fru, 1 glc inulin-type fructo-oligosaccharide); Kestopentaose (4 fru, 1 glc inulin-type fructo-oligosaccharide); Kestotetraose (3 fru, 1 glc inulin-type fructo-oligosaccharide); Ketoprofen (2-(3-Benzoylphenyl)Propionic Acid); Ketoprofen Glucuronide; D-lactate; L-lactate; Lactose; L-leucine; Losartan-E3174/ losartan-M6; Losartan; Losartan-N1-glucuronide; Losartan-M4 (glucuronide derivative); Losartan-N2-glucuronide / Losartan-M7; L-lysine; Maltose; Maltohexaose; maltotriose; D-Mannose; mannotriose (beta-1,4); Midazolam; Midazolam Glucuronide; Midazolam-Glucuronide; Melibiose; D-Methionine; L-methionine; L-methionyl-L-alanine; L-methionine-R-sulfoxide; L-Methionine Sulfoxide; magnesium; Misonidazole; Misonidazole Glucuronide; Mn2+; D-Mannitol; 3-(n-Morpholino)Propanesulfonic Acid; Menaquinone 7; Morphine; Morphine 3-Glucuronide; Morphine 6-Glucuronide; methanesulfonate; Metronidazole; Metronidazole Beta-D-Glucuronide; Sodium; Nicotinate; Nitrosochloramphenicol; Ammonium; Nitrate; Nisoldipine (M5); Nisoldipine (M5) Glucuronide; Norverapamil; Norverapamil Glucuronide; Nitrazepam, Benzalin, Neozepam; O2; octadecanoate (n-C18:0); O-Desmethylepigalantamine; O-Desmethylepigalantamine Glucuronide; O-Desmethylgalantamine; O-Desmethylgalantamine Glucuronide; Etravarine Monohydroxylated (M1, M2, M3); Etravarine Monohydroxylated Glucuronide (M7); P-Hydroxyphenobarbital; Phenobarbital O-Glucuronide; Ornithine; Lead; L-phenylalanine; Protoheme; p-hydroxyphenylpropionic acid; 3-(3-Hydroxyphenyl)Propionate Glucuronide; Phenacetin Glucuronide; hydrogenphosphate; (R)-Pantothenate; L-proline; Probenecid; Probenecid Acyl Beta-D-Glucuronide; Prontosil; Prontosil Glucuronide; Propranolol; Propranolol Glucuronide; Paroxetine Mi; Paroxetine Mii; Paroxetine Mii Glucuronide; Paroxetine Mi Glucuronide; Putrescine; pitavastatin; pitavastatin-glucuronide; pravastatin; pravastatin glucuronide; Pyridoxine; Ubiquinone-8; R406; Lactam N-Glucuronide Of R406; R529; Glucuronide R529; Regorafenib; Repaglinide; Repaglinide Acyl-Beta-D-Glucuronide; D-ribose; Riboflavin; SKF 104557 (N-Despropyl Ropinirole); SKF 104557 Carbamyl Glucuronide; SKF 96990; SKF 96990 Glucuronide; Hydroxy Ropinirole; SKF 89124 Glucuronide; rosuvastatin; rosuvastatin-glucuronide; Salicin; Sb-611855 (Intermediate Of M3); Sb_Y (Intermediate Of M4); D-glucitol; SCH 488128; SCH 57871; SCH 57871 Glucuronide; D-serine; L-serine; Nw 1689 (N-Dealkylated Safinamide); Nw 1689 Acyl Glucuronide; Sulfathiazole; Sulfathiazole Glucuronide; simvastatin-acyl-glucuronide; 2-Sulfamoylacetylphenol; 2-Sulfamoylacetylphenol Glucuronide; simvastatin dihydroxy acid form; SN-38; SN38 glucuronide; sulfate; Spermidine; Sulfinpyrazone; Sulfinpyrazone Glucuronide; Sulfinpyrazone Sulfone; Sulfinpyrazone Sulfone Glucuronide; Sitagliptin; Sitagliptin M3 (Ether Glucuronide Conjugate Of A Hydroxylated Derivative); Sitagliptin M4 (N-Carbomyl Glucuronide Conjugate); Stachyose; Succinate; Sucrose; sulfoacetate; D-tagatose; N-(2-Methyl-3-Chlorophenyl)-Anthranilic Acid; Taurine; taurocholate; taurochenodeoxycholate; Taurodeoxycholic acid; Troglitazone; Troglitazone Glucuronide; 5,6,7,8-Tetrahydrofolate; Thiamin; L-threonine; thiomethyl-sulphoxide-conjugate-acetaminophen.
Boundary reactions, extracellular, both ways: Tolfenamic Acid; Tolfenamic Acid 1A; Tolfenamic Acid 1B; Tolfenamic Acid 1X; Tolfenamic Acid 2; Tolfenamic Acid 2A; Tolfenamic Acid 3; Tolfenamic Acid 4; N-(2-Hydroxymethyl-3-Chlorophenyl)-Anthranilic Acid; N-(2-Hydroxymethyl-3-Chloro-4-Hydroxyphenyl)-Anthranilic Acid; N-(2-Formyl-3-Chlorophenyl) Anthranilic Acid; N-(2-Methyl-3- Chloro-4-Hydroxyphenyl)-Anthranilic Acid; Tolfenamic Acid M4A; N-(2-Methyl-3-Chloro-5-Hydroxyphenyl)-Anthranilic Acid; Tolfenamic Acid M5A; Tolfenamic Acid M5B; N-(2-Carboxy-3-Chlorophenyl)-Anthranilic Acid; N-(2-Methyl-3-Chloro-4-Metoxyphenyl)-Anthranilic Acid; Telmisartan; Telmisartan Glucuronide; thiomethyl-conjugate-acetaminophen; Tolcapone; Tolcapone N-Acetyl Amino Metabolite; Tolcapone N-Acetyl Amino Glucuronide; Tolcapone Amine Derivative; Tolcapone Amine Glucuronide; Tolcapone 3-Beta-D-Glucuronide; Tempol 1-O-Glucuronide And 4-O-Glucoside; Tempol 4-O-Glucoside; Tempol 4-O-Glucuronide; Tempol Hydroxylamine; Trehalose; L-tryptophan; thiomethyl-sulphoxide-acetaminophen-glucuronide; Tyramine; L-tyrosine; uracil; Urea; L-valine; Xanthine; aldehydo-D-xylose; Zinc.

Genes: WP_005709828.1, HMPREF0541_RS12260, HMPREF0541_RS09950, HMPREF0541_RS12990, HMPREF0541_RS10380, HMPREF0541_RS12280, HMPREF0541_RS09760, HMPREF0541_RS06640, HMPREF0541_RS06175, WP_005711778.1, HMPREF0541_RS09755, EL173_RS07185, HMPREF0541_RS09810, HMPREF0541_RS06540, HMPREF0541_RS09720, HMPREF0541_RS12265, gyrB, HMPREF0541_RS10385, WP_005710553.1, HMPREF0541_RS09915, HMPREF0541_RS12960, HMPREF0541_RS02835, WP_005709923.1, WP_005709832.1, WP_005709831.1, WP_005711354.1, HMPREF0541_RS07515, HMPREF0541_RS12240, HMPREF0541_RS12250, HMPREF0541_RS12285, HMPREF0541_RS09955, HMPREF0541_RS02825, HMPREF0541_RS07025, HMPREF0541_RS11380, HMPREF0541_RS13095, HMPREF0541_RS07170, HMPREF0541_RS06270, HMPREF0541_RS07860, HMPREF0541_RS07895, HMPREF0541_RS00610, HMPREF0541_RS06980, HMPREF0541_RS00510, HMPREF0541_RS06445, HMPREF0541_RS06865, HMPREF0541_RS07975, HMPREF0541_RS11715, HMPREF0541_RS07920, HMPREF0541_RS10395, HMPREF0541_RS13090, HMPREF0541_RS0113295, HMPREF0541_RS08035, HMPREF0541_RS00205, HMPREF0541_RS07885, HMPREF0541_RS07960, HMPREF0541_RS07875, HMPREF0541_RS11370, HMPREF0541_RS11580, HMPREF0541_RS06245, HMPREF0541_RS08145, HMPREF0541_RS01105, HMPREF0541_RS08720, HMPREF0541_RS06860, HMPREF0541_RS12235, HMPREF0541_RS06635, WP_005713969.1, HMPREF0541_RS06725, HMPREF0541_RS07930, HMPREF0541_RS07925, HMPREF0541_RS08490, HMPREF0541_RS07905, HMPREF0541_RS07870, HMPREF0541_RS07880, HMPREF0541_RS11375, HMPREF0541_RS06510, HMPREF0541_RS07890, HMPREF0541_RS10280, HMPREF0541_RS07940, HMPREF0541_RS09095, HMPREF0541_RS10405, HMPREF0541_RS07935, HMPREF0541_RS03120, HMPREF0541_RS11745, HMPREF0541_RS12245, HMPREF0541_RS06185, HMPREF0541_RS07855, HMPREF0541_RS07830, HMPREF0541_RS04405, HMPREF0541_RS06600, HMPREF0541_RS06975, HMPREF0541_RS09695, HMPREF0541_RS07945, HMPREF0541_RS07825, HMPREF0541_RS06735, HMPREF0541_RS07015, HMPREF0541_RS07915, HMPREF0541_RS07910, HMPREF0541_RS06275, HMPREF0541_RS07900, HMPREF0541_RS10400, HMPREF0541_RS01210, HMPREF0541_RS02280, HMPREF0541_RS07865, HMPREF0541_RS06180, HMPREF0541_RS12290, HMPREF0541_RS00230, HMPREF0541_RS08460, WP_005711032.1, HMPREF0541_RS07965, HMPREF0541_RS08040, HMPREF0541_RS0113415, HMPREF0541_RS04355, HMPREF0541_RS0113345, HMPREF0541_RS03895, WP_029606614.1, HMPREF0541_RS06170, HMPREF0541_RS09825, HMPREF0541_RS07970, HMPREF0541_RS04335, HMPREF0541_RS07810, EL173_RS10310, HMPREF0541_RS06545, rnc, HMPREF0541_RS05095, HMPREF0541_RS11955, HMPREF0541_RS06495, HMPREF0541_RS05090, rnpA, HMPREF0541_RS0113145, HMPREF0541_RS07815